Phenylalanine, tyrosine and tryptophan biosynthesis in an organism or community that the file does not name
Subsystem of SRR9220721.asm1 (Gibbons-Lab/2021_microbiome_course_data), a genome-scale metabolic model of an organism or community that the file does not name. It holds 8 reactions and 8 genes.
The model file names no subsystems; reactions are grouped by the subsystem or pathway that their identifiers have in BiGG, VMH, KEGG or MetaCyc, so a group may be only a fragment of its pathway.

1. Anthranilate synthase 2, EC 4.1.3.27
   Chorismate + Ammonium -> Anthranilate + H2O + H+ + Pyruvate  (cytosol)
   Genes: k141_28_11 or k141_43_191 or (k141_28_10 and k141_28_11) or (k141_28_11 and k141_43_191)
   KEGG R00985; MetaNetX MNXR95844

2. Prephenate transaminase
   L-Glutamate + H+ + Prephenate <-> L-Arogenate + 2-Oxoglutarate  (cytosol)
   Genes: k141_195_146

3. L-Arogenate hydro-lyase, EC 4.2.1.51, 4.2.1.91
   L-Arogenate -> CO2 + H2O + L-Phenylalanine  (cytosol)
   Genes: k141_69_53
   Rhea 12536, 12537; KEGG R00691; MetaNetX MNXR95958

4. Phenylalanine racemase
   L-Phenylalanine <-> D-phenylalanine + 2 H+  (cytosol)

5. Quinate dehydrogenase  pyrroloquinoline quinone, EC 1.1.5.8, 1.1.99.25
   Pyrroloquinoline-quinone + Quinate <-> 3-Dehydroquinate + Reduced pyrroloquinoline-quinone  (cytosol)
   Genes: k141_186_237
   KEGG R01873; MetaNetX MNXR103395

6. Quinate dehydrogenase  NADP
   Nicotinamide adenine dinucleotide phosphate + Quinate <-> 3-Dehydroquinate + H+ + Nicotinamide adenine dinucleotide phosphate - reduced  (cytosol)
   Genes: k141_199_3

7. QSDH
   Pyrroloquinoline-quinone + Shikimate <-> 3-Dehydroshikimate + Reduced pyrroloquinoline-quinone  (cytosol)
   Genes: k141_186_237

8. SKDH_1
   3-Dehydroshikimate + H+ + Nicotinamide adenine dinucleotide - reduced -> Nicotinamide adenine dinucleotide + Shikimate  (cytosol)
   Genes: k141_149_307